AGORA2 Streptococcus agalactiae BSU253: Fructose and mannose metabolism
Organism: Streptococcus agalactiae BSU253
16 reactions and 24 genes.

reaction | equation | compartment | EC | gene rule | PMID
ETLPT: ATP:erythritol 4-phosphotransferase | ATP + Erythritol ⇌ ADP + D-Erythritol 4-phosphate | cytosol | - | SAG0098_RS117220 or glpK | -
FBP26: Fructose-2, 6-Bisphosphate 2-Phosphatase | beta-D-fructofuranose 2,6-bisphosphate(4-) + H2O → D-Fructose 6-phosphate + phosphate | cytosol | 3.1.3.46 | SAG0098_RS116135 | -
ADP1P: ADP:D-fructose-6-phosphate 1-phosphotransferase | ADP + D-Fructose 6-phosphate ⇌ AMP + D-Fructose 1,6-bisphosphate + H+ | cytosol | - | WP_000065860.1 or SAG0098_RS111495 | -
ITPF6PT: ITP:D-fructose-6-phosphate 1-phosphotransferase | D-Fructose 6-phosphate + ITP(3-) ⇌ D-Fructose 1,6-bisphosphate + H+ + IDP(3-) | cytosol | - | SAG0098_RS111695 | -
F6PE4PL: D-Fructose-6-phosphate D-erythrose-4-phosphate-lyase | D-Fructose 6-phosphate + phosphate → Acetyl phosphate + D-Erythrose 4-phosphate + H2O | cytosol | 4.1.2.22 | SAG0098_RS111995 | -
MAN6PI: Mannose-6-Phosphate Isomerase | D-Mannose 6-phosphate ⇌ D-Fructose 6-phosphate | cytosol | 5.3.1.8 | WP_001294263.1 or SAG0098_RS110310 or SAG0098_RS110140 | -
r0191: UTP:D-Fructose-6-Phosphate 1-Phosphotransferase | D-Fructose 6-phosphate + UTP → D-Fructose 1,6-bisphosphate + H+ + UDP | cytosol | - | SAG0098_RS111695 | -
FK: Fucokinase | ATP + L-fucose → ADP + L-Fucose 1-phosphate + H+ | cytosol | 2.7.1.52 | WP_000640758.1 or SAG0098_RS119070 | -
RMPA: Rhamnulose-1-phosphate aldolase | L-Rhamnulose 1-phosphate ⇌ Dihydroxyacetone phosphate + (S)-lactaldehyde | cytosol | 4.1.2.19 | SAG0098_RS111995 | -
FBA2: D-Fructose 1-Phosphate D-Glyceraldehyde-3-Phosphate-Lyase | D-Fructose 1-phosphate ⇌ Dihydroxyacetone phosphate + D-Glyceraldehyde | cytosol | 4.1.2.13 | SAG0098_RS111535 | -
TRIOK: Triokinase | ATP + D-Glyceraldehyde → ADP + Glyceraldehyde 3-phosphate + H+ | cytosol | 2.7.1.28 | SAG0098_RS114010 or WP_000869898.1 or SAG0098_RS0109765 or SAG0098_RS112920 | -
SCALDOR: salicylaldehyde:NAD+ oxidoreductase | H2O + NAD+ + Salicylaldehyde ⇌ 2 H+ + NADH + Salicylic acid, o-Hydroxybenzoic acid | cytosol | - | WP_000542452.1 or SAG0098_RS112825 | -
XYLI2: xylose isomerase | D-glucose ⇌ D-Fructose | cytosol | 5.3.1.5 | SAG0098_RS118205 or QOR44_RS02235 | -
HEX7: Hexokinase (D-Fructose:ATP) | ATP + D-Fructose → ADP + D-Fructose 6-phosphate + H+ | cytosol | 2.7.1.1, 2.7.1.4 | SAG0098_RS110135 or WP_000164268.1 | -
KHK: Ketohexokinase | ATP + D-Fructose → ADP + D-Fructose 1-phosphate + H+ | cytosol | 2.7.1.3 | SAG0098_RS113400 | -
r0612: UTP:D-Tagatose 6-phosphate 1-phosphotransferase | D-Tagatose 6-phosphate + UTP ⇌ H+ + D-Tagatose 1,6-biphosphate + UDP | cytosol | - | SAG0098_RS111695 | -

Genes: WP_000065860.1, SAG0098_RS111495, SAG0098_RS117220, glpK, SAG0098_RS111995, SAG0098_RS111535, SAG0098_RS116135, WP_000640758.1, SAG0098_RS119070, SAG0098_RS110135, WP_000164268.1, SAG0098_RS111695, SAG0098_RS113400, WP_001294263.1, SAG0098_RS110310, SAG0098_RS110140, WP_000542452.1, SAG0098_RS112825, SAG0098_RS114010, WP_000869898.1, SAG0098_RS0109765, SAG0098_RS112920, SAG0098_RS118205, QOR44_RS02235